Cardiolipin Biosynthesis CL(i-13:0/i-12:0/i-19:0/i-20:0) (SMP0057131, PW058052)

Organism: Homo sapiens
Category: Disease

Description
Cardiolipin (CL) is an important component of the inner mitochondrial membrane where it constitutes about 20% of the total lipid composition. It is essential for the optimal function of numerous enzymes that are involved in mitochondrial energy metabolism. (Wikipedia) Cardiolipin biosynthesis occurs mainly in the mitochondria, but there also exists an alternative synthesis route for CDP-diacylglycerol that takes place in the endoplasmic reticulum. This second route may supplement this pathway. All membrane-localized enzymes are coloured dark green in the image. First, dihydroxyacetone phosphate (or glycerone phosphate) from glycolysis is used by the cytosolic enzyme glycerol-3-phosphate dehydrogenase [NAD(+)] to synthesize sn-glycerol 3-phosphate. Second, the mitochondrial outer membrane enzyme glycerol-3-phosphate acyltransferase esterifies an acyl-group to the sn-1 position of sn-glycerol 3-phosphate to form 1-acyl-sn-glycerol 3-phosphate (lysophosphatidic acid or LPA). Third, the enzyme 1-acyl-sn-glycerol-3-phosphate acyltransferase converts LPA into phosphatidic acid (PA or 1,2-diacyl-sn-glycerol 3-phosphate) by esterifying an acyl-group to the sn-2 position of the glycerol backbone. PA is then transferred to the inner mitochondrial membrane to continue cardiolipin synthesis. Fourth, magnesium-dependent phosphatidate cytidylyltransferase catalyzes the conversion of PA into CDP-diacylglycerol. Fifth, CDP-diacylglycerol--glycerol-3-phosphate 3-phosphatidyltransferase synthesizes phosphatidylglycerophosphate (PGP). Sixth, phosphatidylglycerophosphatase and protein-tyrosine phosphatase dephosphorylates PGP to form phosphatidylglycerol (PG). Last, cardiolipin synthase catalyzes the synthesis of cardiolipin by transferring a phosphatidyl group from a second CDP-diacylglycerol to PG. It requires a divalent metal cation cofactor. Newly synthesized cardiolipins undergo remodeling, a process carried out by the enzyme tafazzin. A mutated tafazzin gene disrupts this post-synthetic remodeling and causes Barth syndrome (BTHS), an X-linked human disease (PMID: 16973164). BTHS patients seem to lack acyl specificity and consequently, many potential cardiolipin species can exist (PMID: 16226238).

Reactions and transport
1. NADH + Dihydroxyacetone phosphate + Hydrogen Ion => NAD + Glycerol 3-phosphate; catalysed by Glycerol-3-phosphate dehydrogenase [NAD(+)], cytoplasmic (GPD1)
2. Isotridecanoyl-CoA + Glycerol 3-phosphate => Coenzyme A + LPA(i-13:0/0:0); catalysed by Glycerol-3-phosphate acyltransferase 1, mitochondrial (GPAM)
3. LPA(i-13:0/0:0) + Isododecanoyl-CoA => Coenzyme A + PA(i-13:0/i-12:0); catalysed by 1-acyl-sn-glycerol-3-phosphate acyltransferase epsilon (AGPAT5)
4. Cytidine triphosphate + PA(i-13:0/i-12:0) => CDP-DG(i-13:0/i-12:0) + Pyrophosphate; catalysed by Phosphatidate cytidylyltransferase 2 (CDS2); EC 2.7.7.41
5. CDP-DG(i-13:0/i-12:0) + Glycerol 3-phosphate => Cytidine monophosphate + PGP(i-13:0/i-12:0); catalysed by CDP-diacylglycerol--glycerol-3-phosphate 3-phosphatidyltransferase, mitochondrial (PGS1); EC 2.7.8.5
6. Water + PGP(i-13:0/i-12:0) => PG(i-13:0/i-12:0) + Phosphate; catalysed by Phosphatidylglycerophosphatase and protein-tyrosine phosphatase 1 (PTPMT1)
7. CDP-DG(i-19:0/i-20:0) + PG(i-13:0/i-12:0) => Cytidine monophosphate + CL(i-13:0/i-12:0/i-19:0/i-20:0); catalysed by Cardiolipin synthase (CRLS1)

Linked pathways
Glycolysis via Dihydroxyacetone phosphate

Proteins
Phosphatidate cytidylyltransferase 2 (CDS2, O95674); Cardiolipin synthase (CRLS1, Q9UJA2); CDP-diacylglycerol--glycerol-3-phosphate 3-phosphatidyltransferase, mitochondrial (PGS1, Q32NB8); Glycerol-3-phosphate acyltransferase 1, mitochondrial (GPAM, Q9HCL2); Glycerol-3-phosphate dehydrogenase [NAD(+)], cytoplasmic (GPD1, P21695); Phosphatidylglycerophosphatase and protein-tyrosine phosphatase 1 (PTPMT1, Q8WUK0); 1-acyl-sn-glycerol-3-phosphate acyltransferase epsilon (AGPAT5, Q9NUQ2)

Metabolites
CDP-DG(i-13:0/i-12:0); CDP-DG(i-19:0/i-20:0); CL(i-13:0/i-12:0/i-19:0/i-20:0); Coenzyme A; Cytidine monophosphate; Cytidine triphosphate; Dihydroxyacetone phosphate; Glycerol 3-phosphate; Hydrogen Ion; Isododecanoyl-CoA; Isotridecanoyl-CoA; LPA(i-13:0/0:0); NAD; NADH; PA(i-13:0/i-12:0); PG(i-13:0/i-12:0); PGP(i-13:0/i-12:0); Phosphate; Pyrophosphate; Water

References
PMID 16678169, PMID 21173190, PMID 22409430, PMID 18238778, PMID 16460752, PMID 24549054, PMID 7772607, PMID 14702039, PMID 17974005